iSFxv_1172 (pascalaldo/bigg_models_data): Murein Recycling
Organism: an organism or community that the file does not name
38 reactions and 29 genes.

reaction | equation | compartment | EC | gene rule | PMID
ALAALAD: D-alanine-D-alanine dipeptidase | H2O + D-Alanyl-D-alanine => 2 D-Alanine | cytosol | 3.4.13.22 | SFxv_1947 | -
MDDEP2pp: murein D,D-endopeptidase (murein3px4p) (periplasm) | two disacharide linked murein units, tripeptide crosslinked tetrapeptide (A2pm->D-ala) (middle of chain) + H2O => two linked disacharide tetrapeptide and tripeptide murein units (uncrosslinked, middle of chain) | periplasm | - | SFxv_3535 or SFxv_2649 or SFxv_2451 | -
MLTGY2pp: murein lytic transglycosylase (murein4p3p) (periplasm) | two linked disacharide tetrapeptide and tripeptide murein units (uncrosslinked, middle of chain) => N-Acetyl-D-glucosamine(anhydrous)N-Acetylmuramyl-tripeptide + N-Acetyl-D-glucosamine(anhydrous)N-Acetylmuramyl-tetrapeptide | periplasm | - | SFxv_1356 or SFxv_2861 or SFxv_3240 or SFxv_4817 or SFxv_3100 or SFxv_2989 | -
AGM3PApp: N-Acetyl-D-glucosamine(anhydrous)N-Acetylmuramyl-tripeptide amidase (periplasm) | N-Acetyl-D-glucosamine(anhydrous)N-Acetylmuramyl-tripeptide + H2O => L-alanine-D-glutamate-meso-2,6-diaminoheptanedioate + N-Acetyl-D-glucosamine(anhydrous)N-Acetylmuramic acid | periplasm | - | SFxv_2739 or SFxv_3101 or SFxv_4713 | -
3PEPTabcpp: tripeptide (LalaDgluMdap) transport via ABC system (periplasm) | H2O [cytosol] + L-alanine-D-glutamate-meso-2,6-diaminoheptanedioate [periplasm] + ATP [cytosol] => Phosphate [cytosol] + H+ [cytosol] + ADP [cytosol] + L-alanine-D-glutamate-meso-2,6-diaminoheptanedioate [cytosol] | several | - | SFxv_2064 and SFxv_1418 and SFxv_1419 and SFxv_1420 and SFxv_1421 | -
LADGMDH: L-alanyl-gamma-D-glutamyl-meso-diaminopimelate hydrolase | H2O + L-alanine-D-glutamate-meso-2,6-diaminoheptanedioate => L-alanine-D-glutamate + meso-2,6-Diaminoheptanedioate | cytosol | - | SFxv_1508 | -
ALAGLUE: L-alanyl-gamma-glutamate epimerase | L-alanine-D-glutamate <=> L-alanine-L-glutamate | cytosol | 5.1.1.20 | SFxv_1507 | -
LALGP: L-alanyl-gamma-L-glutamate peptidase | H2O + L-alanine-L-glutamate => L-Glutamate + L-Alanine | cytosol | 3.4.13.18 | SFxv_0302 | -
UM3PL: UDP-N-acetylmuramate:L-alanyl-gamma-D-glutamyl-meso-diaminopimelate ligase | UDP-N-acetylmuramate + L-alanine-D-glutamate-meso-2,6-diaminoheptanedioate + ATP => UDP-N-acetylmuramoyl-L-alanyl-D-gamma-glutamyl-meso-2,6-diaminopimelate + Phosphate + H+ + ADP | cytosol | - | SFxv_4641 | -
AGMt2pp: GlcNAc-anhMurNAc transport in via proton symport (periplasm) | H+ [periplasm] + N-Acetyl-D-glucosamine(anhydrous)N-Acetylmuramic acid [periplasm] => N-Acetyl-D-glucosamine(anhydrous)N-Acetylmuramic acid [cytosol] + H+ [cytosol] | several | - | SFxv_0420 | -
AGMH: N-Acetyl-D-glucosamine(anhydrous)N-Acetylmuramyl beta -1,4-N-acetylglucosaminidase | H2O + N-Acetyl-D-glucosamine(anhydrous)N-Acetylmuramic acid => N-Acetyl-D-glucosamine + 1,6-anhydrous-N-Acetylmuramate | cytosol | - | SFxv_1264 | -
ACGAMK: N-acetylglucosamine kinase | N-Acetyl-D-glucosamine + ATP => H+ + ADP + N-Acetyl-D-glucosamine 6-phosphate | cytosol | 2.7.1.59 | SFxv_1276 | -
ANHMK: 1,6-anhydrous-N-Acetylmuramate kinase | H2O + 1,6-anhydrous-N-Acetylmuramate + ATP => H+ + ADP + N-acetylmuramate 6-phosphate | cytosol | - | SFxv_1870 | -
AGM3Pt2pp: GlcNAc-anhMurNAc tripeptide transport in via proton symport (periplasm) | N-Acetyl-D-glucosamine(anhydrous)N-Acetylmuramyl-tripeptide [periplasm] + H+ [periplasm] => H+ [cytosol] + N-Acetyl-D-glucosamine(anhydrous)N-Acetylmuramyl-tripeptide [cytosol] | several | - | SFxv_0420 | -
AGM3PA: N-Acetyl-D-glucosamine(anhydrous)N-Acetylmuramyl-tripeptide amidase | H2O + N-Acetyl-D-glucosamine(anhydrous)N-Acetylmuramyl-tripeptide => L-alanine-D-glutamate-meso-2,6-diaminoheptanedioate + N-Acetyl-D-glucosamine(anhydrous)N-Acetylmuramic acid | cytosol | - | SFxv_0113 | -
AGM3PH: N-Acetyl-D-glucosamine(anhydrous)N-Acetylmuramyl-tripeptide beta -1,4-N-acetylglucosaminidase | H2O + N-Acetyl-D-glucosamine(anhydrous)N-Acetylmuramyl-tripeptide => N-Acetyl-D-glucosamine + 1,6-anhydrous-N-Acetylmuramyl-tripeptide | cytosol | - | SFxv_1264 | -
AM3PA: anhydrous-N-Acetylmuramyl-tripeptide amidase | H2O + 1,6-anhydrous-N-Acetylmuramyl-tripeptide => 1,6-anhydrous-N-Acetylmuramate + L-alanine-D-glutamate-meso-2,6-diaminoheptanedioate | cytosol | - | SFxv_0113 | -
AGM4PApp: N-Acetyl-D-glucosamine(anhydrous)N-Acetylmuramyl-tetrapeptide amidase (periplasm) | N-Acetyl-D-glucosamine(anhydrous)N-Acetylmuramyl-tetrapeptide + H2O => L-alanine-D-glutamate-meso-2,6-diaminoheptanedioate-D-alanine + N-Acetyl-D-glucosamine(anhydrous)N-Acetylmuramic acid | periplasm | - | SFxv_2739 or SFxv_3101 or SFxv_4713 | -
4PCPpp: tetrapeptide L,D-carboxypeptidase (periplasm) | L-alanine-D-glutamate-meso-2,6-diaminoheptanedioate-D-alanine + H2O => L-alanine-D-glutamate-meso-2,6-diaminoheptanedioate + D-Alanine | periplasm | - | - | -
4PEPTabcpp: tetrapeptide (LalaDgluMdapDala) transport via ABC system (periplasm) | H2O [cytosol] + L-alanine-D-glutamate-meso-2,6-diaminoheptanedioate-D-alanine [periplasm] + ATP [cytosol] => L-alanine-D-glutamate-meso-2,6-diaminoheptanedioate-D-alanine [cytosol] + Phosphate [cytosol] + H+ [cytosol] + ADP [cytosol] | several | - | SFxv_1417 and SFxv_1418 and SFxv_1419 and SFxv_1420 and SFxv_1421 | -
4PCP: tetrapeptide L,D-carboxypeptidase | H2O + L-alanine-D-glutamate-meso-2,6-diaminoheptanedioate-D-alanine => L-alanine-D-glutamate-meso-2,6-diaminoheptanedioate + D-Alanine | cytosol | - | SFxv_1357 | -
UM4PL: UDP-N-acetylmuramate:L-alanyl-gamma-D-glutamyl-meso-diaminopimelate-D-alanine ligase | L-alanine-D-glutamate-meso-2,6-diaminoheptanedioate-D-alanine + UDP-N-acetylmuramate + ATP => Phosphate + H+ + ADP + UDP-N-acetylmuramoyl-L-alanyl-D-gamma-glutamyl-meso-2,6-diaminopimelate-D-alanine | cytosol | - | SFxv_4641 | -
UM4PCP: UDP-N-acetylmuramoyl-L-alanyl-D-gamma-glutamyl-meso-2,6-diaminopimelate-D-alanine L,D-carboxypeptidase | H2O + UDP-N-acetylmuramoyl-L-alanyl-D-gamma-glutamyl-meso-2,6-diaminopimelate-D-alanine => UDP-N-acetylmuramoyl-L-alanyl-D-gamma-glutamyl-meso-2,6-diaminopimelate + D-Alanine | cytosol | - | SFxv_1357 | -
AGM4PCPpp: N-Acetyl-D-glucosamine(anhydrous)N-Acetylmuramyl-tetrapeptide L,D-carboxypeptidase (periplasmic) | H2O + N-Acetyl-D-glucosamine(anhydrous)N-Acetylmuramyl-tetrapeptide => N-Acetyl-D-glucosamine(anhydrous)N-Acetylmuramyl-tripeptide + D-Alanine | periplasm | - | - | -
AGM4Pt2pp: GlcNAc-anhMurNAc tetrapeptide transport in via proton symport (periplasm) | N-Acetyl-D-glucosamine(anhydrous)N-Acetylmuramyl-tetrapeptide [periplasm] + H+ [periplasm] => H+ [cytosol] + N-Acetyl-D-glucosamine(anhydrous)N-Acetylmuramyl-tetrapeptide [cytosol] | several | - | SFxv_0420 | -
AGM4PA: N-Acetyl-D-glucosamine(anhydrous)N-Acetylmuramyl-tetrapeptide amidase | H2O + N-Acetyl-D-glucosamine(anhydrous)N-Acetylmuramyl-tetrapeptide => L-alanine-D-glutamate-meso-2,6-diaminoheptanedioate-D-alanine + N-Acetyl-D-glucosamine(anhydrous)N-Acetylmuramic acid | cytosol | - | SFxv_0113 | -
AGM4PCP: N-Acetyl-D-glucosamine(anhydrous)N-Acetylmuramyl-tetrapeptide L,D-carboxypeptidase | H2O + N-Acetyl-D-glucosamine(anhydrous)N-Acetylmuramyl-tetrapeptide => N-Acetyl-D-glucosamine(anhydrous)N-Acetylmuramyl-tripeptide + D-Alanine | cytosol | - | SFxv_1357 | -
AGM4PH: N-Acetyl-D-glucosamine(anhydrous)N-Acetylmuramyl-tetrapeptide beta -1,4-N-acetylglucosaminidase | H2O + N-Acetyl-D-glucosamine(anhydrous)N-Acetylmuramyl-tetrapeptide => N-Acetyl-D-glucosamine + 1,6-anhydrous-N-Acetylmuramyl-tetrapeptide | cytosol | - | SFxv_1264 | -
AM4PA: anhydrous-N-Acetylmuramyl-tetrapeptide amidase | H2O + 1,6-anhydrous-N-Acetylmuramyl-tetrapeptide => L-alanine-D-glutamate-meso-2,6-diaminoheptanedioate-D-alanine + 1,6-anhydrous-N-Acetylmuramate | cytosol | - | SFxv_0113 | -
AM4PCP: anhydrous-N-Acetylmuramyl-tetrapeptide L,D-carboxypeptidase | H2O + 1,6-anhydrous-N-Acetylmuramyl-tetrapeptide => 1,6-anhydrous-N-Acetylmuramyl-tripeptide + D-Alanine | cytosol | - | SFxv_1357 | -
MDDEP3pp: murein D,D-endopeptidase (murein5px4p) (periplasm) | two disacharide linked murein units, pentapeptide crosslinked tetrapeptide (A2pm->D-ala) (middle of chain) + H2O => two linked disacharide pentapeptide and tetrapeptide murein units (uncrosslinked, middle of chain) | periplasm | - | SFxv_3535 or SFxv_2649 or SFxv_2451 | -
MDDEP4pp: murein D,D-endopeptidase (murein4px4px4p) (periplasm) | three disacharide linked murein units (tetrapeptide crosslinked tetrapeptide (A2pm->D-ala) & tetrapeptide corsslinked tetrapeptide (A2pm->D-ala)) (middle of chain) + H2O => three disacharide linked murein units (tetrapeptide crosslinked tetrapeptide (A2pm->D-ala), one uncrosslinked tetrapaptide) (middle of chain) | periplasm | - | SFxv_3535 or SFxv_2649 or SFxv_2451 | -
MLTGY4pp: murein lytic transglycosylase (murein4px4p4p) (periplasm) | three disacharide linked murein units (tetrapeptide crosslinked tetrapeptide (A2pm->D-ala), one uncrosslinked tetrapaptide) (middle of chain) => two disacharide linked murein units, tetrapeptide corsslinked tetrapeptide (A2pm->D-ala) (middle of chain) + N-Acetyl-D-glucosamine(anhydrous)N-Acetylmuramyl-tetrapeptide | periplasm | - | SFxv_2989 or SFxv_1356 or SFxv_3240 or SFxv_2861 or SFxv_4817 or SFxv_3100 | -
MDDEP1pp: murein D,D-endopeptidase (murein4px4p) (periplasm) | two disacharide linked murein units, tetrapeptide corsslinked tetrapeptide (A2pm->D-ala) (middle of chain) + H2O => two linked disacharide tetrapeptide murein units (uncrosslinked, middle of chain) | periplasm | - | SFxv_3535 or SFxv_2649 or SFxv_2451 | -
MLTGY1pp: murein lytic transglycosylase (murein4p4p) (periplasm) | two linked disacharide tetrapeptide murein units (uncrosslinked, middle of chain) => 2 N-Acetyl-D-glucosamine(anhydrous)N-Acetylmuramyl-tetrapeptide | periplasm | - | SFxv_2861 or SFxv_3240 or SFxv_4817 or SFxv_3100 or SFxv_2989 or SFxv_1356 | -
MLDEP1pp: murein L,D-endopeptidase (murein3px3p) (periplasm) | two disacharide linked murein units, tripeptide crosslinked tripeptide (A2pm->A2pm) (middle of chain) + H2O => two linked disacharide tripeptide murein units (uncrosslinked, middle of chain) | periplasm | - | - | -
MLTGY3pp: murein lytic transglycosylase (murein3p3p) (periplasm) | two linked disacharide tripeptide murein units (uncrosslinked, middle of chain) => 2 N-Acetyl-D-glucosamine(anhydrous)N-Acetylmuramyl-tripeptide | periplasm | - | SFxv_1356 or SFxv_3240 or SFxv_2861 or SFxv_4817 or SFxv_3100 or SFxv_2989 | -
MLDEP2pp: murein L,D-endopeptidase (murein5px3p) (periplasm) | two disacharide linked murein units, pentapeptide corsslinked tripeptide (A2pm->A2pm) (middle of chain) + H2O => two linked disacharide pentapeptide and tripeptide murein units (uncrosslinked, middle of chain) | periplasm | - | - | -

Genes: SFxv_2064, SFxv_1418, SFxv_1419, SFxv_1420, SFxv_1421, SFxv_1357, SFxv_1417, SFxv_1276, SFxv_0113, SFxv_2739, SFxv_3101, SFxv_4713, SFxv_1264, SFxv_0420, SFxv_1947, SFxv_1507, SFxv_1870, SFxv_1508, SFxv_0302, SFxv_3535, SFxv_2649, SFxv_2451, SFxv_2861, SFxv_3240, SFxv_4817, SFxv_3100, SFxv_2989, SFxv_1356, SFxv_4641